Path2Models BMID000000140540: Fatty acid biosynthesis
Organism: Alkalilimnicola ehrlichei (strain MLHE-1)
44 reactions and 16 genes.
The model assigns no subsystems; reactions are grouped by the KEGG pathway of their KEGG reaction, so a group may be only a fragment of its pathway. Arrows are two-way because the pipeline did not curate directions.

1. R07765 (MNXR1839_i), EC 1.3.1.93
   H(+) + NADH(2-) + (2E)-Octadecenoyl-[acp] ⇌ Octadecanoyl-[acyl-carrier protein] + NAD(+)  (intracellular)
   Genes: Mlg_2277 or Mlg_2379

2. Hexadecanoyl-[acyl-carrier protein]:malonyl-CoA C-acyltransferase(decarboxylating, oxoacyl- and enoyl-reducing) (MNXR1835_i), EC 1.3.1.9, 2.3.1.86
   H(+) + NADH(2-) + trans-Hexadec-2-enoyl-[acp] ⇌ NAD(+) + palmitoyl-[acyl-carrier protein]  (intracellular)
   Genes: Mlg_2277 or Mlg_2379

3. R07762 (MNXR36453_i), EC 2.3.1.179, 2.3.1.199, 2.3.1.41
   CO(2) + 3-Oxostearoyl-[acp] + holo-[acyl-carrier protein] ⇌ carboxyacetyl-[acyl-carrier protein] + palmitoyl-[acyl-carrier protein]  (intracellular)
   Genes: Mlg_1419 or Mlg_1373

4. Hexadecanoyl-[acyl-carrier protein:malonyl-CoA C-acyltransferase(decarboxylating, oxoacyl- and enoyl-reducing and thioester-hydrolysing) (MNXR1836_i), EC 1.3.1.10, 2.3.1.85
   H(+) + trans-Hexadec-2-enoyl-[acp] + NADPH ⇌ NADP(+) + palmitoyl-[acyl-carrier protein]  (intracellular)
   Genes: Mlg_2277 or Mlg_2379

5. R07763 (MNXR192_i), EC 1.1.1.100
   H(+) + 3-Oxostearoyl-[acp] + NADPH ⇌ 3-Hydroxyoctadecanoyl-[acp] + NADP(+)  (intracellular)
   Genes: Mlg_1421

6. R07764 (MNXR148_i), EC 4.2.1.134
   H2O + (2E)-Octadecenoyl-[acp] ⇌ 3-Hydroxyoctadecanoyl-[acp]  (intracellular)
   Genes: Mlg_1853

7. (3R)-3-Hydroxypalmitoyl-[acyl-carrier-protein]:NADP+ oxidoreductase (MNXR190_i), EC 1.1.1.100, 2.3.1.85, 2.3.1.86
   H(+) + 3-oxopalmitoyl-[acyl-carrier protein] + NADPH ⇌ (3R)-3-Hydroxypalmitoyl-[acyl-carrier protein] + NADP(+)  (intracellular)
   Genes: Mlg_1421

8. (3R)-3-Hydroxypalmitoyl-[acyl-carrier-protein] hydro-lyase (MNXR146_i), EC 2.3.1.85, 2.3.1.86, 4.2.1.59, 4.2.1.61
   H2O + trans-Hexadec-2-enoyl-[acp] ⇌ (3R)-3-Hydroxypalmitoyl-[acyl-carrier protein]  (intracellular)
   Genes: Mlg_1374 or Mlg_1853

9. (3R)-3-Hydroxytetradecanoyl-[acyl-carrier-protein]:NADP+ oxidoreductase (MNXR188_i), EC 1.1.1.100, 2.3.1.85, 2.3.1.86
   H(+) + 3-Oxotetradecanoyl-[acp] + NADPH ⇌ (3R)-3-Hydroxytetradecanoyl-[acyl-carrier protein] + NADP(+)  (intracellular)
   Genes: Mlg_1421

10. (3R)-3-Hydroxypalmitoyl-[acyl-carrier-protein] hydro-lyase (MNXR144_i), EC 2.3.1.85, 2.3.1.86, 4.2.1.59, 4.2.1.61
   H2O + trans-Tetradec-2-enoyl-[acp] ⇌ (3R)-3-Hydroxytetradecanoyl-[acyl-carrier protein]  (intracellular)
   Genes: Mlg_1374 or Mlg_1853

11. (3R)-3-Hydroxydodecanoyl-[acyl-carrier-protein]:NADP+ oxidoreductase (MNXR186_i), EC 1.1.1.100, 2.3.1.85, 2.3.1.86
   H(+) + 3-Oxododecanoyl-[acp] + NADPH ⇌ (R)-3-Hydroxydodecanoyl-[acp] + NADP(+)  (intracellular)
   Genes: Mlg_1421

12. (3R)-3-Hydroxybutanoyl-[acyl-carrier-protein] hydro-lyase (MNXR142_i), EC 2.3.1.85, 2.3.1.86, 4.2.1.58, 4.2.1.59, 4.2.1.60, 4.2.1.61
   H2O + trans-Dodec-2-enoyl-[acp] ⇌ (R)-3-Hydroxydodecanoyl-[acp]  (intracellular)
   Genes: Mlg_1374 or Mlg_1853

13. (3R)-3-Hydroxydecanoyl-[acyl-carrier-protein]:NADP+ oxidoreductase (MNXR185_i), EC 1.1.1.100, 2.3.1.85, 2.3.1.86
   H(+) + 3-Oxodecanoyl-[acp] + NADPH ⇌ (3R)-3-Hydroxydecanoyl-[acyl-carrier protein] + NADP(+)  (intracellular)
   Genes: Mlg_1421

14. (3R)-3-Hydroxybutanoyl-[acyl-carrier-protein] hydro-lyase (MNXR141_i), EC 2.3.1.85, 2.3.1.86, 4.2.1.58, 4.2.1.59, 4.2.1.60, 4.2.1.61
   H2O + trans-Dec-2-enoyl-[acp] ⇌ (3R)-3-Hydroxydecanoyl-[acyl-carrier protein]  (intracellular)
   Genes: Mlg_1374 or Mlg_1853

15. (3R)-3-Hydroxyoctanoyl-[acyl-carrier-protein]:NADP+ oxidoreductase (MNXR196_i), EC 1.1.1.100, 2.3.1.85, 2.3.1.86
   H(+) + 3-Oxooctanoyl-[acp] + NADPH ⇌ (3R)-3-Hydroxyoctanoyl-[acyl-carrier protein] + NADP(+)  (intracellular)
   Genes: Mlg_1421

16. (3R)-3-Hydroxybutanoyl-[acyl-carrier-protein] hydro-lyase (MNXR152_i), EC 2.3.1.85, 2.3.1.86, 4.2.1.58, 4.2.1.59, 4.2.1.61
   H2O + trans-Oct-2-enoyl-[acp] ⇌ (3R)-3-Hydroxyoctanoyl-[acyl-carrier protein]  (intracellular)
   Genes: Mlg_1374 or Mlg_1853

17. (3R)-3-Hydroxyhexanoyl-[acyl-carrier-protein]:NADP+ oxidoreductase (MNXR195_i), EC 1.1.1.100, 2.3.1.85, 2.3.1.86
   H(+) + 3-Oxohexanoyl-[acp] + NADPH ⇌ (R)-3-Hydroxyhexanoyl-[acp] + NADP(+)  (intracellular)
   Genes: Mlg_1421

18. (3R)-3-Hydroxybutanoyl-[acyl-carrier-protein] hydro-lyase (MNXR151_i), EC 2.3.1.85, 2.3.1.86, 4.2.1.58, 4.2.1.59
   H2O + trans-Hex-2-enoyl-[acp] ⇌ (R)-3-Hydroxyhexanoyl-[acp]  (intracellular)
   Genes: Mlg_1374 or Mlg_1853

19. (3R)-3-Hydroxybutanoyl-[acyl-carrier protein]:NADP+ oxidoreductase (MNXR15709_i), EC 1.1.1.100, 2.3.1.85, 2.3.1.86
   H(+) + acetoacetyl-[acyl-carrier protein] + NADPH ⇌ NADP(+) + (3R)-3-Hydroxybutanoyl-[acyl-carrier protein]  (intracellular)
   Genes: Mlg_1421

20. (3R)-3-Hydroxybutanoyl-[acyl-carrier-protein] hydro-lyase (MNXR7646_i), EC 4.2.1.58, 4.2.1.59
   H2O + But-2-enoyl-[acyl-carrier protein] ⇌ (3R)-3-Hydroxybutanoyl-[acyl-carrier protein]  (intracellular)
   Genes: Mlg_1374 or Mlg_1853

21. Tetradecanoyl-[acyl-carrier protein]:malonyl-CoA C-acyltransferase(decarboxylating, oxoacyl- and enoyl-reducing and thioester-hydrolysing) (MNXR1832_i), EC 1.3.1.10, 2.3.1.85
   H(+) + trans-Tetradec-2-enoyl-[acp] + NADPH ⇌ NADP(+) + myristoyl-[acyl-carrier protein]  (intracellular)
   Genes: Mlg_2277 or Mlg_2379

22. Tetradecanoyl-[acyl-carrier protein]:malonyl-[acyl-carrier-protein] C-acyltransferase (decarboxylating) (MNXR36129_i), EC 2.3.1.179, 2.3.1.180, 2.3.1.41, 2.3.1.85, 2.3.1.86
   CO(2) + 3-oxopalmitoyl-[acyl-carrier protein] + holo-[acyl-carrier protein] ⇌ carboxyacetyl-[acyl-carrier protein] + myristoyl-[acyl-carrier protein]  (intracellular)
   Genes: Mlg_1419 or Mlg_1373

23. Acyl-[acyl-carrier-protein]:malonyl-[acyl-carrier-protein] C-acyltransferase (decarboxylating) (MNXR36022_i), EC 2.3.1.179, 2.3.1.180, 2.3.1.41, 2.3.1.85, 2.3.1.86
   acetyl-[acyl-carrier protein] + carboxyacetyl-[acyl-carrier protein] ⇌ acetoacetyl-[acyl-carrier protein] + CO(2) + holo-[acyl-carrier protein]  (intracellular)
   Genes: Mlg_1423 or Mlg_1373 or Mlg_1419

24. acetyl-CoA:[acyl-carrier-protein] S-acetyltransferase (MNXR35617_i), EC 2.3.1.179, 2.3.1.180, 2.3.1.38, 2.3.1.41, 2.3.1.85, 2.3.1.86
   CoA + acetyl-[acyl-carrier protein] ⇌ acetyl-CoA(4-) + holo-[acyl-carrier protein]  (intracellular)
   Genes: Mlg_1423

25. dodecanoyl-[acyl-carrier-protein]:malonyl-[acyl-carrier-protein] C-acyltransferase (decarboxylating) (MNXR54913_i), EC 2.3.1.179, 2.3.1.180, 2.3.1.41, 2.3.1.85, 2.3.1.86
   CO(2) + 3-Oxotetradecanoyl-[acp] + holo-[acyl-carrier protein] ⇌ carboxyacetyl-[acyl-carrier protein] + a dodecanoyl-[acp]  (intracellular)
   Genes: Mlg_1419 or Mlg_1373

26. Dodecanoyl-[acyl-carrier protein]:malonyl-CoA C-acyltransferase(decarboxylating, oxoacyl- and enoyl-reducing) (MNXR55308_i), EC 1.3.1.9, 2.3.1.86
   H(+) + NADH(2-) + trans-Dodec-2-enoyl-[acp] ⇌ a dodecanoyl-[acp] + NAD(+)  (intracellular)
   Genes: Mlg_2277 or Mlg_2379

27. Dodecanoyl-[acyl-carrier protein]: malonyl-CoA C-acyltransferase(decarboxylating, oxoacyl- and enoyl-reducing and thioester-hydrolysing) (MNXR55309_i), EC 1.3.1.10, 2.3.1.85
   H(+) + trans-Dodec-2-enoyl-[acp] + NADPH ⇌ NADP(+) + a dodecanoyl-[acp]  (intracellular)
   Genes: Mlg_2277 or Mlg_2379

28. Dodecanoyl-[acyl-carrier-protein] hydrolase (MNXR36855_i), EC 3.1.2.14, 3.1.2.21
   H2O + a dodecanoyl-[acp] ⇌ H(+) + laurate + holo-[acyl-carrier protein]  (intracellular)

29. Decanoyl-[acyl-carrier protein]:malonyl-[acyl-carrier-protein] C-acyltransferase (decarboxylating) (MNXR36128_i), EC 2.3.1.179, 2.3.1.180, 2.3.1.41, 2.3.1.85, 2.3.1.86
   CO(2) + 3-Oxododecanoyl-[acp] + holo-[acyl-carrier protein] ⇌ decanoyl-[acyl-carrier protein] + carboxyacetyl-[acyl-carrier protein]  (intracellular)
   Genes: Mlg_1419 or Mlg_1373

30. Decanoyl-[acyl-carrier protein]:malonyl-CoA C-acyltransferase(decarboxylating, oxoacyl- and enoyl-reducing) (MNXR1825_i), EC 1.3.1.9, 2.3.1.86
   H(+) + NADH(2-) + trans-Dec-2-enoyl-[acp] ⇌ decanoyl-[acyl-carrier protein] + NAD(+)  (intracellular)
   Genes: Mlg_2277 or Mlg_2379

31. Decanoyl-[acyl-carrier protein]:malonyl-CoA C-acyltransferase(decarboxylating, oxoacyl- and enoyl-reducing and thioester-hydrolysing) (MNXR1826_i), EC 1.3.1.10, 2.3.1.85
   H(+) + trans-Dec-2-enoyl-[acp] + NADPH ⇌ decanoyl-[acyl-carrier protein] + NADP(+)  (intracellular)
   Genes: Mlg_2277 or Mlg_2379

32. Octanoyl-[acyl-carrier protein]:malonyl-CoA C-acyltransferase(decarboxylating, oxoacyl- and enoyl-reducing and thioester-hydrolysing) (MNXR1848_i), EC 1.3.1.10, 2.3.1.85
   H(+) + trans-Oct-2-enoyl-[acp] + NADPH ⇌ NADP(+) + octanoyl-[acyl-carrier protein]  (intracellular)
   Genes: Mlg_2277 or Mlg_2379

33. Hexanoyl-[acyl-carrier protein]:oxoacyl- and enoyl-reducing and thioester-hydrolysing) (MNXR1846_i), EC 1.3.1.10, 2.3.1.85
   H(+) + trans-Hex-2-enoyl-[acp] + NADPH ⇌ Hexanoyl-[acp] + NADP(+)  (intracellular)
   Genes: Mlg_2277 or Mlg_2379

34. hexanoyl-[acyl-carrier protein]:malonyl-[acyl-carrier-protein] C-acyltransferase (decarboxylating) (MNXR36126_i), EC 2.3.1.179, 2.3.1.180, 2.3.1.41, 2.3.1.85, 2.3.1.86
   CO(2) + 3-Oxooctanoyl-[acp] + holo-[acyl-carrier protein] ⇌ carboxyacetyl-[acyl-carrier protein] + Hexanoyl-[acp]  (intracellular)
   Genes: Mlg_1419 or Mlg_1373

35. Hexanoyl-[acyl-carrier protein]:malonyl-CoA C-acyltransferase(decarboxylating, oxoacyl- and enoyl-reducing) (MNXR1845_i), EC 1.3.1.9, 2.3.1.86
   H(+) + NADH(2-) + trans-Hex-2-enoyl-[acp] ⇌ Hexanoyl-[acp] + NAD(+)  (intracellular)
   Genes: Mlg_2277 or Mlg_2379

36. Tetradecanoyl-[acyl-carrier protein]:malonyl-CoA C-acyltransferase(decarboxylating, oxoacyl- and enoyl-reducing) (MNXR1831_i), EC 1.3.1.9, 2.3.1.86
   H(+) + NADH(2-) + trans-Tetradec-2-enoyl-[acp] ⇌ myristoyl-[acyl-carrier protein] + NAD(+)  (intracellular)
   Genes: Mlg_2277 or Mlg_2379

37. Octanoyl-[acyl-carrier protein]:malonyl-CoA C-acyltransferase(decarboxylating, oxoacyl- and enoyl-reducing) (MNXR1847_i), EC 1.3.1.9, 2.3.1.86
   H(+) + NADH(2-) + trans-Oct-2-enoyl-[acp] ⇌ NAD(+) + octanoyl-[acyl-carrier protein]  (intracellular)
   Genes: Mlg_2277 or Mlg_2379

38. Butyryl-[acyl-carrier protein]:malonyl-CoA C-acyltransferase(decarboxylating, oxoacyl- and enoyl-reducing) (MNXR1843_i), EC 1.3.1.9, 2.3.1.86
   H(+) + NADH(2-) + But-2-enoyl-[acyl-carrier protein] ⇌ Butyryl-[acp] + NAD(+)  (intracellular)
   Genes: Mlg_2277 or Mlg_2379

39. butyryl-[acyl-carrier protein]:malonyl-[acyl-carrier-protein] C-acyltransferase (decarboxylating) (MNXR36125_i), EC 2.3.1.179, 2.3.1.180, 2.3.1.41, 2.3.1.85, 2.3.1.86
   CO(2) + 3-Oxohexanoyl-[acp] + holo-[acyl-carrier protein] ⇌ carboxyacetyl-[acyl-carrier protein] + Butyryl-[acp]  (intracellular)
   Genes: Mlg_1419 or Mlg_1373

40. Butyryl-[acyl-carrier protein]:malonyl-CoA C-acyltransferase(decarboxylating, oxoacyl- and enoyl-reducing and thioester-hydrolysing) (MNXR1844_i), EC 1.3.1.10
   H(+) + But-2-enoyl-[acyl-carrier protein] + NADPH ⇌ Butyryl-[acp] + NADP(+)  (intracellular)
   Genes: Mlg_2277 or Mlg_2379

41. Octanoyl-[acyl-carrier protein]:malonyl-[acyl-carrier-protein] C-acyltransferase (decarboxylating) (MNXR36127_i), EC 2.3.1.179, 2.3.1.180, 2.3.1.41, 2.3.1.85, 2.3.1.86
   CO(2) + 3-Oxodecanoyl-[acp] + holo-[acyl-carrier protein] ⇌ carboxyacetyl-[acyl-carrier protein] + octanoyl-[acyl-carrier protein]  (intracellular)
   Genes: Mlg_1419 or Mlg_1373

42. Malonyl-CoA:[acyl-carrier-protein] S-malonyltransferase (MNXR35619_i), EC 2.3.1.0, 2.3.1.39, 2.3.1.85, 2.3.1.86
   CoA + carboxyacetyl-[acyl-carrier protein] ⇌ malonyl-CoA(5-) + holo-[acyl-carrier protein]  (intracellular)
   Genes: Mlg_1422

43. Acetyl-CoA:carbon-dioxide ligase (ADP-forming) (MNXR358_i), EC 6.4.1.2
   H(+) + malonyl-CoA(5-) + ADP + phosphate ⇌ acetyl-CoA(4-) + ATP + bicarbonate  (intracellular)
   Genes: Mlg_0025 or Mlg_0026 or Mlg_1238 or Mlg_1843

44. Palmitate:CoA ligase (AMP-forming) (MNXR2003_i), EC 6.2.1.12, 6.2.1.3
   diphosphate(3-) + AMP + palmitoyl-CoA ⇌ palmitate + CoA + ATP  (intracellular)
   Genes: Mlg_1601 or Mlg_2127 or Mlg_2490